iEde2091 (ssbio/E_dermatitidis_model): alpha-Linolenic acid metabolism
Organism: an organism or community that the file does not name
3 reactions.
The model file names no subsystems; reactions are grouped by the subsystem or pathway that their identifiers have in BiGG, VMH, KEGG or MetaCyc, so a group may be only a fragment of its pathway.

1. rxn07679
   3-Hydroxy-OPC8-CoA ⇌ H2O + trans-2-Enoyl-OPC8-CoA  (cytosol)

2. rxn07683
   3-Hydroxy-OPC6-CoA ⇌ H2O + trans-2-Enoyl-OPC6-CoA  (cytosol)

3. rxn07689
   Acetyl-CoA + (+)-7-Isojasmonic acid CoA ⇌ CoA + 3-Oxo-OPC4-CoA  (mitochondrial intermembrane space)